AGORA2 Salmonella enterica subsp enterica serovar Montevideo str 4441 H: Fructose and mannose metabolism
Organism: Salmonella enterica subsp enterica serovar Montevideo str 4441 H
29 reactions and 56 genes.

1. ATP:D-allose 6-phosphotransferase (A6PT)
   D-Allose + ATP <=> ADP + D-Allose 6-phosphate + H+  (cytosol)
   Genes: WP_000291333.1

2. alpha-D-mannosyl-3-phosphoglycerate phosphohydrolase (AMPGPH)
   2-(alpha-D-Mannosyl)-3-phosphoglycerate + H2O <=> H+ + 2(alpha-D-Mannosyl)-D-glycerate + phosphate  (cytosol)
   Genes: WP_001562537.1

3. D-Fructose 2-phosphate phosphatase (DF2PP)
   beta-D-Fructose 2-phosphate + H2O <=> D-Fructose + H+ + phosphate  (cytosol)
   Genes: WP_000830105.1

4. Hexokinase (D-Fructose:ATP) (HEX7), EC 2.7.1.1, 2.7.1.4
   ATP + D-Fructose => ADP + D-Fructose 6-phosphate + H+  (cytosol)
   Genes: WP_001219279.1 or SEEM41H_RS21020

5. ADP:D-fructose-6-phosphate 1-phosphotransferase (ADP1P)
   ADP + D-Fructose 6-phosphate <=> AMP + D-Fructose 1,6-bisphosphate + H+  (cytosol)
   Genes: WP_000844724.1 or WP_000350272.1 or WP_001556195.1 or SEEM41H_RS11680 or SEEM41H_RS03760

6. mannitol-1-phosphate 5-dehydrogenase (M1PD), EC 1.1.1.17
   D-Mannitol 1-phosphate + NAD+ <=> D-Fructose 6-phosphate + H+ + NADH  (cytosol)
   Genes: (WP_031249955.1 or SEEM41H_RS22280) or (WP_031249955.1 or SEEM41H_RS22280)

7. Mannose-6-Phosphate Isomerase (MAN6PI), EC 5.3.1.8
   D-Mannose 6-phosphate <=> D-Fructose 6-phosphate  (cytosol)
   Genes: SEEM41H_RS14400 or SEEM41H_RS22385 or SEEM41H_RS11625 or WP_001170611.1 or SEEM41H_RS21000

8. sorbitol-6-phosphate dehydrogenase (SBTPD), EC 1.1.1.140
   NAD+ + D-Sorbitol 6-phosphate <=> D-Fructose 6-phosphate + H+ + NADH  (cytosol)
   Genes: SEEM41H_RS19535 or SEEM41H_RS19535

9. Ketohexokinase (KHK), EC 2.7.1.3
   ATP + D-Fructose => ADP + D-Fructose 1-phosphate + H+  (cytosol)
   Genes: SEEM41H_RS21395

10. D-Fructose 1-Phosphate D-Glyceraldehyde-3-Phosphate-Lyase (FBA2), EC 4.1.2.13
   D-Fructose 1-phosphate <=> Dihydroxyacetone phosphate + D-Glyceraldehyde  (cytosol)
   Genes: SEEM41H_RS06640

11. L-fuculose 1-phosphate aldolase (FCLPA), EC 4.1.2.17
   L-Fuculose 1-phosphate <=> Dihydroxyacetone phosphate + (S)-lactaldehyde  (cytosol)
   Genes: SEEM41H_RS00110 or SEEM41H_RS05715

12. Rhamnulose-1-phosphate aldolase (RMPA), EC 4.1.2.19
   L-Rhamnulose 1-phosphate <=> Dihydroxyacetone phosphate + (S)-lactaldehyde  (cytosol)
   Genes: WP_001179685.1 or SEEM41H_RS21130

13. Triokinase (TRIOK), EC 2.7.1.28
   ATP + D-Glyceraldehyde => ADP + Glyceraldehyde 3-phosphate + H+  (cytosol)
   Genes: WP_000706489.1 or WP_001543411.1 or SEEM41H_RS15075 or SEEM41H_RS00185

14. xylose isomerase (XYLI2), EC 5.3.1.5
   D-glucose <=> D-Fructose  (cytosol)
   Genes: (WP_001149561.1 or SEEM41H_RS22150) or (WP_000790034.1 or SEEM41H_RS07735)

15. ATP:erythritol 4-phosphotransferase (ETLPT)
   ATP + Erythritol <=> ADP + D-Erythritol 4-phosphate  (cytosol)
   Genes: SEEM41H_RS20925 or WP_000136809.1

16. Fructose-2, 6-Bisphosphate 2-Phosphatase (FBP26), EC 3.1.3.46
   beta-D-fructofuranose 2,6-bisphosphate(4-) + H2O => D-Fructose 6-phosphate + phosphate  (cytosol)
   Genes: SEEM41H_RS18415 or SEEM41H_RS20840 or SEEM41H_RS21585

17. L-fucose isomerase (FCI), EC 5.3.1.25
   L-fucose <=> L-fuculose  (cytosol)
   Genes: WP_000724130.1 or SEEM41H_RS00100

18. L-fuculokinase (FCLK), EC 2.7.1.51
   ATP + L-fuculose => ADP + L-Fuculose 1-phosphate + H+  (cytosol)
   Genes: SEEM41H_RS00095 or WP_000806779.1

19. Fucokinase (FK), EC 2.7.1.52
   ATP + L-fucose => ADP + L-Fucose 1-phosphate + H+  (cytosol)
   Genes: SEEM41H_RS01815 or WP_000091249.1 or WP_000640685.1

20. Hexokinase (D-Mannose:ATP) (HEX4), EC 2.7.1.1, 2.7.1.7
   ATP + D-Mannose => ADP + H+ + D-Mannose 6-phosphate  (cytosol)

21. Mannose-1-Phosphate Guanylyltransferase (GDP) (MAN1PT2), EC 2.7.7.22
   GDP + H+ + D-Mannose 1-phosphate => GDP-alpha-D-mannose(2-) + phosphate  (cytosol)
   Genes: (SEEM41H_RS11625 or SEEM41H_RS14400) or (SEEM41H_RS11625 or SEEM41H_RS14400)

22. GDP-D-Mannose Dehydratase (GMAND), EC 4.2.1.47
   GDP-alpha-D-mannose(2-) => GDP-4-dehydro-6-deoxy-alpha-D-mannose(2-) + H2O  (cytosol)
   Genes: SEEM41H_RS14420 or WP_000048160.1

23. GDP-L-Fucose Synthase (GFUCS), EC 1.1.1.271
   GDP-4-dehydro-6-deoxy-alpha-D-mannose(2-) + H+ + NADPH => GDP-L-fucose(2-) + NADP+  (cytosol)
   Genes: SEEM41H_RS14415

24. Alpha-galactosidase (EC 3.2.1.22) (MANA4)
   H2O + mannotriose (beta-1,4) <=> D-Galactose + Melibiose  (cytosol)
   Genes: SEEM41H_RS08150

25. L-rhamnose isomerase (RMI), EC 5.3.1.14
   L-Rhamnose <=> L-Rhamnulose  (cytosol)
   Genes: (WP_000211468.1 or SEEM41H_RS21125) or (WP_000211468.1 or SEEM41H_RS21125)

26. rhamnulokinase (RMK), EC 2.7.1.5
   ATP + L-Rhamnulose => ADP + H+ + L-Rhamnulose 1-phosphate  (cytosol)
   Genes: WP_000143976.1 or SEEM41H_RS21120

27. D-Sorbitol Dehydrogenase (D-Fructose Producing) (SBTD_D2), EC 1.1.1.14, 1.1.1.15
   NAD+ + D-glucitol => D-Fructose + H+ + NADH  (cytosol)

28. salicylaldehyde:NAD+ oxidoreductase (SCALDOR)
   H2O + NAD+ + Salicylaldehyde <=> 2 H+ + NADH + Salicylic acid, o-Hydroxybenzoic acid  (cytosol)
   Genes: WP_001289141.1 or WP_000799940.1 or SEEM41H_RS07470

29. L-sorbose 1-phosphate reductase (SRBL1PR), EC 1.1.1.-
   NADPH + L-Sorbose 1-phosphate <=> NADP+ + D-Sorbitol 6-phosphate  (cytosol)
   Genes: WP_000853171.1